177416.18 (emmamglass/PATHGENN): Cysteine and methionine metabolism
Organism: Francisella tularensis subsp. tularensis SCHU S4
15 reactions and 15 genes.
The model file names no subsystems; reactions are grouped by the subsystem or pathway that their identifiers have in BiGG, VMH, KEGG or MetaCyc, so a group may be only a fragment of its pathway.
The model names genes by KEGG entries, such as ftu:FTT_0577. These are probably homologs, not this organism's own genes.

1. L-Serine hydro-lyase (deaminating) (rxn00426_c), EC 4.3.1.17
   L-Serine ⇌ Dehydroalanine + H2O  (cytosol)
   Genes: ftu:FTT_0577

2. 3-Sulfino-L-alanine 4-carboxy-lyase (rxn00624_c), EC 4.1.1.12
   3-Sulfinoalanine + H+ ⇌ Sulfur dioxide + L-Alanine  (cytosol)
   Genes: ftq:RO31_0955 or ftm:FTM_0420

3. Methionine Adenosyltransferase (rxn28979_c), EC 2.5.1.6
   H2O + ATP + L-Methionine → Phosphate + PPi + S-Adenosyl-L-methionine + H+  (cytosol)
   Genes: ftu:FTT_0149c

4. DNA (cytosine-5-)-methyltransferase (rxn35283_c), EC 2.1.1.37
   DNA cytosine + S-Adenosyl-L-methionine ⇌ DNA 5-methylcytosine + S-Adenosyl-homocysteine + H+  (cytosol)
   Genes: ank:AnaeK_3948 or fto:X557_09555 or cprv:CYPRO_0581

5. S-Adenosyl-L-homocysteine homocysteinylribohydrolase (rxn00143_c), EC 3.2.2.9
   H2O + S-Adenosyl-homocysteine ⇌ S-Ribosylhomocysteine + Adenine  (cytosol)
   Genes: ftu:FTT_0397

6. 5'-methylthioadenosine nucleosidase (rxn30734_c), EC 3.2.2.16, 3.2.2.9
   5-Methylthioadenosine + H2O ⇌ 5-Methylthio-D-ribose + Adenine  (cytosol)
   Genes: ftu:FTT_0397

7. S-Methyl-5'-Thioadenosine:Phosphate S-Methyl-5-Thio-Alpha-D-Ribosyl-Transferase (rxn01022_c), EC 2.4.2.28
   methylthioribose-1-phosphate + Adenine → Phosphate + 5-Methylthioadenosine  (cytosol)
   Genes: bex:A11Q_868

8. Putrescine Aminopropyltransferase (rxn28988_c), EC 2.5.1.16
   Putrescine + S-Adenosylmethioninamine ⇌ Spermidine + H+ + 5-Methylthioadenosine  (cytosol)
   Genes: ftu:FTT_0431

9. S-Adenosylmethioninamine:Spermidine 3-Aminopropyltransferase (rxn34576_c), EC 2.5.1.16, 2.5.1.22
   Spermine + H+ + 5-Methylthioadenosine ⇌ Spermidine + S-Adenosylmethioninamine  (cytosol)
   Genes: ftu:FTT_0431

10. Adenosylmethionine Decarboxylase (rxn32132_c), EC 4.1.1.50
   S-Adenosyl-L-methionine + H+ → S-Adenosylmethioninamine + CO2  (cytosol)
   Genes: ftq:RO31_0485

11. (R)-2-hydroxyacid:NAD+ oxidoreductase (rxn04934_c), EC 1.1.1.272, 1.1.1.337
   (2R)-3-Sulfolactate + NAD ⇌ NADH + H+ + 3-Sulfopyruvate  (cytosol)
   Genes: ftu:FTT_0535c

12. L-Cysteate:2-oxoglutarate aminotransferase (rxn33740_c), EC 2.6.1.1
   2-Oxoglutarate + L-Cysteate ⇌ 3-Sulfopyruvate + L-Glutamate  (cytosol)
   Genes: ftu:FTT_0884c or ftu:FTT_1165c

13. 3-Sulfino-L-Alanine:2-Oxoglutarate Aminotransferase (rxn33295_c), EC 2.6.1.1
   2-Oxoglutarate + 3-Sulfinoalanine ⇌ 3-Sulfinopyruvate + L-Glutamate  (cytosol)
   Genes: ftu:FTT_0884c or ftu:FTT_1165c

14. CGT (rxn34671_c), EC 2.6.1.1, 2.6.1.3
   Mercaptopyruvate + L-Glutamate ⇌ 2-Oxoglutarate + L-Cysteine  (cytosol)
   Genes: ftu:FTT_0884c or ftu:FTT_1165c

15. 3-Mercaptopyruvate:cyanide sulfurtransferase (rxn02229_c), EC 2.8.1.2
   Sulfite + Mercaptopyruvate ⇌ Pyruvate + H2S2O3  (cytosol)
   Genes: ftu:FTT_1748